1403335.5 (emmamglass/PATHGENN): Glycolysis / Gluconeogenesis
Organism: Porphyromonas gingivalis 381
18 reactions and 23 genes.
The model file names no subsystems; reactions are grouped by the subsystem or pathway that their identifiers have in BiGG, VMH, KEGG or MetaCyc, so a group may be only a fragment of its pathway.
Identifiers like salx:SALLE_v1c03860 are KEGG genes, often of other species, which seem to stand in for this genome's matching genes.

reaction | equation | compartment | EC | gene rule | PMID
Phosphoglucomutase | Glucose-1-phosphate ⇌ D-glucose-6-phosphate | cytosol | 5.4.2.2, 5.4.2.5 | salx:SALLE_v1c03860 or pgn:PGN_1955 | -
Glucose-6-Phosphate Isomerase | D-glucose-6-phosphate ⇌ beta-D-Glucose 6-phosphate | cytosol | 5.1.3.15, 5.3.1.9 | pgn:PGN_1155 | -
Glucokinase | beta-D-Glucose + ATP ⇌ beta-D-Glucose 6-phosphate + ADP + H+ | cytosol | 2.7.1.1, 2.7.1.2 | myl:C3E77_01360 or pgt:PGTDC60_0564 | -
Glucose-6-Phosphate Isomerase | beta-D-Glucose 6-phosphate ⇌ D-fructose-6-phosphate | cytosol | 5.3.1.9 | pgn:PGN_1155 | -
3-PGK | 3-Phosphoglycerate + ATP ⇌ 1,3-Bisphospho-D-glycerate + ADP | cytosol | 2.7.2.3 | pgn:PGN_0433 | -
3-phosphoglyceraldehyde dehydrogenase | NAD + Phosphate + Glyceraldehyde3-phosphate ⇌ NADH + H+ + 1,3-Bisphospho-D-glycerate | cytosol | 1.2.1.12, 1.2.1.59 | pgi:PG_2124 | -
ATP:alpha-D-glucose 6-phosphotransferase | ALPHA-D-GLUCOSE + ATP ⇌ 6-O-phosphonato-alpha-D-glucopyranose + ADP + H+ | cytosol | 2.7.1.1, 2.7.1.2 | myl:C3E77_01360 or pgt:PGTDC60_0564 | -
RXN-6182 | 6-O-phosphonato-alpha-D-glucopyranose ⇌ 6-O-phosphonato-beta-D-fructofuranose | cytosol | 5.3.1.9 | pgn:PGN_1155 | -
D-fructose 1,6-diphosphatase | H2O + 1,6-di-O-phosphonato-beta-D-fructofuranose ⇌ Phosphate + 6-O-phosphonato-beta-D-fructofuranose | cytosol | 3.1.3.11 | pgn:PGN_0816 | -
ATP:oxaloacetate carboxy-lyase (transphosphorylating) | ATP + Oxaloacetate ⇌ ADP + CO2 + Phosphoenolpyruvate | cytosol | 4.1.1.49 | pgn:PGN_0434 | -
14-3-2-protein | 2-Phospho-D-glycerate ⇌ H2O + Phosphoenolpyruvate | cytosol | 4.2.1.11 | pgn:PGN_1743 | -
pyruvate synthase | CoA + Pyruvate + 2 Oxidizedferredoxin ⇌ CO2 + Acetyl-CoA + H+ + 2 Reducedferredoxin | cytosol | 1.2.7.-, 1.2.7.1 | pgn:PGN_1529 or pbf:CFX0092_A0464 or pgt:PGTDC60_0081 or pgn:PGN_1753 or pgi:PG_0548 or pgn:PGN_1530 | -
Acetate--Coa Ligase (Adp-Forming) | ATP + CoA + Acetate ⇌ ADP + Phosphate + Acetyl-CoA | cytosol | 6.2.1.13 | tsi:TSIB_0147 | -
1,6-Diphosphofructose aldolase | 1,6-di-O-phosphonato-beta-D-fructofuranose ⇌ Glycerone-phosphate + Glyceraldehyde3-phosphate | cytosol | 4.1.2.13 | pgn:PGN_1695 | -
Triosephosphate Isomerase | Glyceraldehyde3-phosphate ⇌ Glycerone-phosphate | cytosol | 5.3.1.1 | pgn:PGN_0665 or peo:AS203_08950 | -
Enzyme N6-(Dihydrolipoyl)Lysine:Nad+ Oxidoreductase; Dihydrolipoyl Dehydrogenase | Dihydrolipoamide-E + NAD ⇌ Enzyme N6-(lipoyl)lysine + NADH + H+ | cytosol | 1.8.1.4 | pgn:PGN_0826 | -
Aldose 1-epimerase | D-Glucose ⇌ beta-D-Glucose | cytosol | 5.1.3.3 | pgn:PGN_0483 | -
2-Phospho-D-glycerate 2,3-phosphomutase | 3-Phosphoglycerate ⇌ 2-Phospho-D-glycerate | cytosol | 5.4.2.1, 5.4.2.11, 5.4.2.12 | pgi:PG_0130 | -

Genes: salx:SALLE_v1c03860, pgn:PGN_1955, pgn:PGN_0433, myl:C3E77_01360, pgt:PGTDC60_0564, pgi:PG_2124, pgn:PGN_0434, pgn:PGN_1529, pbf:CFX0092_A0464, pgt:PGTDC60_0081, pgn:PGN_1753, pgi:PG_0548, pgn:PGN_1530, pgn:PGN_1743, pgn:PGN_0665, peo:AS203_08950, pgn:PGN_1155, pgn:PGN_1695, pgn:PGN_0826, pgn:PGN_0483, tsi:TSIB_0147, pgn:PGN_0816, pgi:PG_0130